Reactions with no subsystem in Komagataella phaffii GS115 (part 48 of 129)
Subsystem of modelPP_Glucoseoxidase (edkerk/pcSecYeastSpecies), a genome-scale metabolic model of Komagataella phaffii GS115. It holds 18094 reactions and 849 genes.

8082. r_PAS_chr2-2_0494_subunit_degradation
   1326 H2O + 1326 ATP + PAS_chr2-2_0494_subunit => 1326 H+ + 1326 Phosphate + 36 L-Glutamine + 85 L-Glutamate + 1326 ADP + 17 L-Methionine + 90 L-Serine + 49 L-Alanine + 63 L-Aspartate + 41 Glycine + 62 L-Asparagine + 76 L-Arginine + 7 L-Tryptophan + 32 L-Phenylalanine + 90 L-Lysine + 40 L-Tyrosine + 50 L-Threonine + 10 L-Cysteine + 77 L-Leucine + 25 L-Histidine + 47 L-Valine + 56 L-Proline + 68 L-Isoleucine  (cytoplasm)

8083. r_PAS_chr2-2_0496_subunit_degradation
   761 H2O + 761 ATP + PAS_chr2-2_0496_subunit => 761 H+ + 761 Phosphate + 23 L-Glutamine + 35 L-Glutamate + 761 ADP + 9 L-Methionine + 54 L-Serine + 50 L-Alanine + 26 L-Aspartate + 37 Glycine + 33 L-Asparagine + 21 L-Arginine + 6 L-Tryptophan + 36 L-Phenylalanine + 37 L-Lysine + 22 L-Tyrosine + 29 L-Threonine + 2 L-Cysteine + 46 L-Leucine + 10 L-Histidine + 43 L-Valine + 31 L-Proline + 37 L-Isoleucine  (cytoplasm)

8084. r_PAS_chr3_0024_SP_degradation
   27 H2O + 27 ATP + PAS_chr3_0024_sp => 27 H+ + 27 Phosphate + L-Glutamate + 27 ADP + L-Methionine + 2 L-Serine + L-Alanine + L-Aspartate + 3 Glycine + L-Lysine + L-Tyrosine + 2 L-Threonine + 3 L-Leucine + L-Histidine + 3 L-Valine + L-Isoleucine  (cytoplasm)

8085. r_PAS_chr3_0036_SP_degradation
   27 H2O + 27 ATP + PAS_chr3_0036_sp => 27 H+ + 27 Phosphate + L-Glutamate + 27 ADP + L-Methionine + 2 L-Serine + 3 L-Alanine + L-Aspartate + 3 Glycine + L-Asparagine + L-Phenylalanine + 2 L-Threonine + L-Cysteine + 3 L-Leucine + L-Valine + L-Isoleucine  (cytoplasm)

8086. r_PAS_chr3_0037_subunit_degradation
   604 H2O + 604 ATP + PAS_chr3_0037_subunit => 604 H+ + 604 Phosphate + 14 L-Glutamine + 29 L-Glutamate + 604 ADP + 13 L-Methionine + 44 L-Serine + 34 L-Alanine + 24 L-Aspartate + 37 Glycine + 20 L-Asparagine + 28 L-Arginine + 3 L-Tryptophan + 14 L-Phenylalanine + 26 L-Lysine + 17 L-Tyrosine + 26 L-Threonine + 7 L-Cysteine + 41 L-Leucine + 11 L-Histidine + 28 L-Valine + 19 L-Proline + 31 L-Isoleucine  (cytoplasm)

8087. r_PAS_chr3_0040_SP_degradation
   27 H2O + 27 ATP + PAS_chr3_0040_sp => 27 H+ + 27 Phosphate + L-Glutamine + 27 ADP + L-Methionine + 2 L-Serine + 2 L-Alanine + L-Aspartate + 2 Glycine + 2 L-Phenylalanine + L-Lysine + L-Tyrosine + 2 L-Leucine + 2 L-Valine + 3 L-Proline + L-Isoleucine  (cytoplasm)

8088. r_PAS_chr3_0053_SP_degradation
   27 H2O + 27 ATP + PAS_chr3_0053_sp => 27 H+ + 27 Phosphate + L-Glutamate + 27 ADP + L-Methionine + 3 L-Serine + 2 L-Aspartate + Glycine + L-Asparagine + L-Arginine + 2 L-Phenylalanine + L-Tyrosine + 3 L-Threonine + L-Leucine + L-Proline + 3 L-Isoleucine  (cytoplasm)

8089. r_PAS_chr3_0058_subunit_degradation
   562 H2O + 562 ATP + PAS_chr3_0058_subunit => 562 H+ + 562 Phosphate + 17 L-Glutamine + 28 L-Glutamate + 562 ADP + 6 L-Methionine + 27 L-Serine + 26 L-Alanine + 26 L-Aspartate + 33 Glycine + 18 L-Asparagine + 18 L-Arginine + 6 L-Tryptophan + 18 L-Phenylalanine + 38 L-Lysine + 13 L-Tyrosine + 22 L-Threonine + 3 L-Cysteine + 39 L-Leucine + 10 L-Histidine + 36 L-Valine + 19 L-Proline + 31 L-Isoleucine  (cytoplasm)

8090. r_PAS_chr3_0059_subunit_degradation
   131 H2O + 131 ATP + PAS_chr3_0059_subunit => 131 H+ + 131 Phosphate + 3 L-Glutamine + 4 L-Glutamate + 131 ADP + 2 L-Methionine + 9 L-Serine + 9 L-Alanine + L-Aspartate + 8 Glycine + 4 L-Asparagine + 3 L-Arginine + 5 L-Phenylalanine + 12 L-Lysine + 7 L-Tyrosine + L-Threonine + 11 L-Leucine + 6 L-Histidine + 4 L-Valine + 7 L-Proline + 6 L-Isoleucine  (cytoplasm)

8091. r_PAS_chr3_0069_subunit_degradation
   817 H2O + 817 ATP + PAS_chr3_0069_subunit => 817 H+ + 817 Phosphate + 32 L-Glutamine + 37 L-Glutamate + 817 ADP + 11 L-Methionine + 56 L-Serine + 41 L-Alanine + 32 L-Aspartate + 32 Glycine + 42 L-Asparagine + 27 L-Arginine + 13 L-Tryptophan + 30 L-Phenylalanine + 42 L-Lysine + 30 L-Tyrosine + 35 L-Threonine + 4 L-Cysteine + 60 L-Leucine + 15 L-Histidine + 39 L-Valine + 30 L-Proline + 22 L-Isoleucine  (cytoplasm)

8092. r_PAS_chr3_0072_SP_degradation
   27 H2O + 27 ATP + PAS_chr3_0072_sp => 27 H+ + 27 Phosphate + L-Glutamine + 2 L-Glutamate + 27 ADP + L-Methionine + 2 L-Serine + 3 L-Alanine + Glycine + 4 L-Arginine + L-Lysine + 2 L-Threonine + L-Leucine + L-Valine + L-Proline + L-Isoleucine  (cytoplasm)

8093. r_PAS_chr3_0099_SP_degradation
   27 H2O + 27 ATP + PAS_chr3_0099_sp => 27 H+ + 27 Phosphate + L-Glutamine + 27 ADP + L-Methionine + L-Serine + 4 L-Alanine + 2 L-Aspartate + 5 Glycine + L-Asparagine + L-Lysine + 2 L-Leucine + L-Histidine + L-Valine + L-Isoleucine  (cytoplasm)

8094. r_PAS_chr3_0100_subunit_degradation
   392 H2O + 392 ATP + PAS_chr3_0100_subunit => 392 H+ + 392 Phosphate + 14 L-Glutamine + 13 L-Glutamate + 392 ADP + 7 L-Methionine + 30 L-Serine + 17 L-Alanine + 9 L-Aspartate + 28 Glycine + 10 L-Asparagine + 7 L-Arginine + 5 L-Tryptophan + 16 L-Phenylalanine + 26 L-Lysine + 15 L-Tyrosine + 20 L-Threonine + 3 L-Cysteine + 27 L-Leucine + 5 L-Histidine + 19 L-Valine + 10 L-Proline + 22 L-Isoleucine  (cytoplasm)

8095. r_PAS_chr3_0104_subunit_degradation
   236 H2O + 236 ATP + PAS_chr3_0104_subunit => 236 H+ + 236 Phosphate + 3 L-Glutamine + 12 L-Glutamate + 236 ADP + 2 L-Methionine + 13 L-Serine + 5 L-Alanine + 14 L-Aspartate + 10 Glycine + 9 L-Asparagine + 9 L-Arginine + 3 L-Tryptophan + 12 L-Phenylalanine + 12 L-Lysine + 6 L-Tyrosine + 14 L-Threonine + 13 L-Leucine + 16 L-Histidine + 11 L-Valine + 10 L-Proline + 9 L-Isoleucine  (cytoplasm)

8096. r_PAS_chr3_0107_SP_degradation
   27 H2O + 27 ATP + PAS_chr3_0107_sp => 27 H+ + 27 Phosphate + L-Glutamine + 27 ADP + L-Methionine + L-Serine + L-Alanine + L-Aspartate + 2 Glycine + L-Asparagine + L-Arginine + 2 L-Phenylalanine + L-Lysine + L-Threonine + 4 L-Leucine + L-Histidine + L-Valine + 2 L-Isoleucine  (cytoplasm)

8097. r_PAS_chr3_0124_SP_degradation
   27 H2O + 27 ATP + PAS_chr3_0124_sp => 27 H+ + 27 Phosphate + L-Glutamate + 27 ADP + L-Methionine + L-Serine + L-Alanine + L-Aspartate + 3 Glycine + L-Asparagine + L-Arginine + L-Tyrosine + L-Cysteine + 3 L-Valine + 2 L-Proline + 4 L-Isoleucine  (cytoplasm)

8098. r_PAS_chr3_0141_subunit_degradation
   764 H2O + 764 ATP + PAS_chr3_0141_subunit => 764 H+ + 764 Phosphate + 19 L-Glutamine + 33 L-Glutamate + 764 ADP + 16 L-Methionine + 34 L-Serine + 56 L-Alanine + 24 L-Aspartate + 51 Glycine + 24 L-Asparagine + 18 L-Arginine + 10 L-Tryptophan + 29 L-Phenylalanine + 27 L-Lysine + 23 L-Tyrosine + 34 L-Threonine + 12 L-Cysteine + 61 L-Leucine + 13 L-Histidine + 42 L-Valine + 18 L-Proline + 45 L-Isoleucine  (cytoplasm)

8099. r_PAS_chr3_0157_subunit_degradation
   278 H2O + 278 ATP + PAS_chr3_0157_subunit => 278 H+ + 278 Phosphate + 11 L-Glutamine + 18 L-Glutamate + 278 ADP + 8 L-Methionine + 19 L-Serine + 8 L-Alanine + 9 L-Aspartate + 9 Glycine + 10 L-Asparagine + 19 L-Arginine + 2 L-Tryptophan + 9 L-Phenylalanine + 13 L-Lysine + 7 L-Tyrosine + 10 L-Threonine + 4 L-Cysteine + 18 L-Leucine + 3 L-Histidine + 10 L-Valine + 10 L-Proline + 18 L-Isoleucine  (cytoplasm)

8100. r_PAS_chr3_0169_subunit_degradation
   408 H2O + 408 ATP + PAS_chr3_0169_subunit => 408 H+ + 408 Phosphate + 14 L-Glutamine + 25 L-Glutamate + 408 ADP + 10 L-Methionine + 13 L-Serine + 12 L-Alanine + 20 L-Aspartate + 19 Glycine + 16 L-Asparagine + 17 L-Arginine + 7 L-Tryptophan + 11 L-Phenylalanine + 22 L-Lysine + 9 L-Tyrosine + 15 L-Threonine + 3 L-Cysteine + 35 L-Leucine + 12 L-Histidine + 23 L-Valine + 12 L-Proline + 20 L-Isoleucine  (cytoplasm)

8101. r_PAS_chr3_0176_subunit_degradation
   556 H2O + 556 ATP + PAS_chr3_0176_subunit => 556 H+ + 556 Phosphate + 12 L-Glutamine + 21 L-Glutamate + 556 ADP + 10 L-Methionine + 38 L-Serine + 45 L-Alanine + 27 L-Aspartate + 37 Glycine + 24 L-Asparagine + 11 L-Arginine + 3 L-Tryptophan + 15 L-Phenylalanine + 29 L-Lysine + 10 L-Tyrosine + 29 L-Threonine + 7 L-Cysteine + 35 L-Leucine + 3 L-Histidine + 32 L-Valine + 13 L-Proline + 28 L-Isoleucine  (cytoplasm)

8102. r_PAS_chr3_0177_SP_degradation
   27 H2O + 27 ATP + PAS_chr3_0177_sp => 27 H+ + 27 Phosphate + L-Glutamate + 27 ADP + L-Methionine + L-Serine + 3 L-Alanine + L-Aspartate + 3 Glycine + L-Arginine + 2 L-Phenylalanine + 2 L-Lysine + L-Threonine + L-Histidine + L-Valine + 2 L-Proline + L-Isoleucine  (cytoplasm)

8103. r_PAS_chr3_0181_subunit_degradation
   820 H2O + 820 ATP + PAS_chr3_0181_subunit => 820 H+ + 820 Phosphate + 14 L-Glutamine + 40 L-Glutamate + 820 ADP + 17 L-Methionine + 47 L-Serine + 50 L-Alanine + 36 L-Aspartate + 44 Glycine + 24 L-Asparagine + 35 L-Arginine + 4 L-Tryptophan + 28 L-Phenylalanine + 35 L-Lysine + 15 L-Tyrosine + 35 L-Threonine + 9 L-Cysteine + 56 L-Leucine + 14 L-Histidine + 52 L-Valine + 38 L-Proline + 39 L-Isoleucine  (cytoplasm)

8104. r_PAS_chr3_0184_SP_degradation
   22 H2O + 22 ATP + PAS_chr3_0184_sp => 22 H+ + 22 Phosphate + 22 ADP + L-Methionine + Glycine + L-Phenylalanine + L-Tyrosine + L-Threonine + 6 L-Leucine + L-Histidine + 5 L-Valine  (cytoplasm)

8105. r_PAS_chr3_0198_SP_degradation
   27 H2O + 27 ATP + PAS_chr3_0198_sp => 27 H+ + 27 Phosphate + L-Glutamate + 27 ADP + L-Methionine + L-Serine + L-Alanine + L-Aspartate + Glycine + 2 L-Asparagine + 2 L-Arginine + 2 L-Tryptophan + L-Phenylalanine + 2 L-Lysine + 2 L-Leucine + 4 L-Isoleucine  (cytoplasm)

8106. r_PAS_chr3_0215_SP_degradation
   27 H2O + 27 ATP + PAS_chr3_0215_sp => 27 H+ + 27 Phosphate + 27 ADP + L-Methionine + 3 L-Serine + 2 L-Alanine + Glycine + L-Arginine + 2 L-Phenylalanine + L-Lysine + 4 L-Leucine + L-Histidine + 2 L-Valine + 3 L-Isoleucine  (cytoplasm)

8107. r_PAS_chr3_0222_SP_degradation
   27 H2O + 27 ATP + PAS_chr3_0222_sp => 27 H+ + 27 Phosphate + L-Glutamine + 27 ADP + L-Methionine + 3 L-Serine + L-Alanine + Glycine + 2 L-Asparagine + L-Arginine + 2 L-Phenylalanine + L-Threonine + L-Leucine + 2 L-Histidine + 2 L-Valine + 3 L-Proline  (cytoplasm)

8108. r_PAS_chr3_0225_subunit_degradation
   637 H2O + 637 ATP + PAS_chr3_0225_subunit => 637 H+ + 637 Phosphate + 18 L-Glutamine + 29 L-Glutamate + 637 ADP + 6 L-Methionine + 46 L-Serine + 36 L-Alanine + 27 L-Aspartate + 45 Glycine + 25 L-Asparagine + 17 L-Arginine + L-Tryptophan + 19 L-Phenylalanine + 27 L-Lysine + 11 L-Tyrosine + 21 L-Threonine + 4 L-Cysteine + 60 L-Leucine + 13 L-Histidine + 37 L-Valine + 17 L-Proline + 32 L-Isoleucine  (cytoplasm)

8109. r_PAS_chr3_0226_subunit_degradation
   663 H2O + 663 ATP + PAS_chr3_0226_subunit => 663 H+ + 663 Phosphate + 7 L-Glutamine + 21 L-Glutamate + 663 ADP + 10 L-Methionine + 58 L-Serine + 26 L-Alanine + 19 L-Aspartate + 32 Glycine + 19 L-Asparagine + 22 L-Arginine + 4 L-Tryptophan + 35 L-Phenylalanine + 19 L-Lysine + 13 L-Tyrosine + 36 L-Threonine + 6 L-Cysteine + 71 L-Leucine + 6 L-Histidine + 40 L-Valine + 21 L-Proline + 46 L-Isoleucine  (cytoplasm)

8110. r_PAS_chr3_0236_SP_degradation
   27 H2O + 27 ATP + PAS_chr3_0236_sp => 27 H+ + 27 Phosphate + 2 L-Glutamine + 27 ADP + L-Methionine + 4 L-Serine + L-Aspartate + Glycine + L-Asparagine + L-Lysine + 2 L-Tyrosine + L-Threonine + L-Leucine + L-Valine + 2 L-Proline + 3 L-Isoleucine  (cytoplasm)

8111. r_PAS_chr3_0244_subunit_degradation
   153 H2O + 153 ATP + PAS_chr3_0244_subunit => 153 H+ + 153 Phosphate + 2 L-Glutamine + 11 L-Glutamate + 153 ADP + 3 L-Methionine + 3 L-Serine + 8 L-Alanine + 8 L-Aspartate + Glycine + 9 L-Asparagine + 7 L-Arginine + L-Tryptophan + 8 L-Phenylalanine + 9 L-Lysine + 2 L-Tyrosine + 6 L-Threonine + 2 L-Cysteine + 14 L-Leucine + 3 L-Histidine + 6 L-Valine + 8 L-Proline + 8 L-Isoleucine  (cytoplasm)

8112. r_PAS_chr3_0252_SP_degradation
   27 H2O + 27 ATP + PAS_chr3_0252_sp => 27 H+ + 27 Phosphate + L-Glutamine + L-Glutamate + 27 ADP + 2 L-Methionine + 3 L-Serine + 3 L-Aspartate + Glycine + L-Arginine + L-Tryptophan + L-Lysine + 2 L-Threonine + L-Leucine + 3 L-Valine + L-Proline  (cytoplasm)

8113. r_PAS_chr3_0255_subunit_degradation
   391 H2O + 391 ATP + PAS_chr3_0255_subunit => 391 H+ + 391 Phosphate + 8 L-Glutamine + 11 L-Glutamate + 391 ADP + 6 L-Methionine + 22 L-Serine + 28 L-Alanine + 10 L-Aspartate + 30 Glycine + 15 L-Asparagine + 13 L-Arginine + 3 L-Tryptophan + 23 L-Phenylalanine + 23 L-Lysine + 8 L-Tyrosine + 20 L-Threonine + 2 L-Cysteine + 32 L-Leucine + 2 L-Histidine + 13 L-Valine + 14 L-Proline + 19 L-Isoleucine  (cytoplasm)

8114. r_PAS_chr3_0264_subunit_degradation
   486 H2O + 486 ATP + PAS_chr3_0264_subunit => 486 H+ + 486 Phosphate + 17 L-Glutamine + 17 L-Glutamate + 486 ADP + 8 L-Methionine + 39 L-Serine + 21 L-Alanine + 24 L-Aspartate + 18 Glycine + 16 L-Asparagine + 14 L-Arginine + 5 L-Tryptophan + 21 L-Phenylalanine + 28 L-Lysine + 11 L-Tyrosine + 23 L-Threonine + L-Cysteine + 33 L-Leucine + 8 L-Histidine + 23 L-Valine + 23 L-Proline + 25 L-Isoleucine  (cytoplasm)

8115. r_PAS_chr3_0271_SP_degradation
   27 H2O + 27 ATP + PAS_chr3_0271_sp => 27 H+ + 27 Phosphate + 3 L-Glutamine + 2 L-Glutamate + 27 ADP + 2 L-Methionine + L-Serine + L-Alanine + 2 L-Aspartate + Glycine + L-Arginine + L-Tryptophan + 2 L-Tyrosine + L-Threonine + L-Leucine + 2 L-Valine + L-Isoleucine  (cytoplasm)

8116. r_PAS_chr3_0282_SP_degradation
   27 H2O + 27 ATP + PAS_chr3_0282_sp => 27 H+ + 27 Phosphate + L-Glutamine + L-Glutamate + 27 ADP + L-Methionine + 3 L-Alanine + 5 Glycine + 2 L-Phenylalanine + L-Tyrosine + 2 L-Threonine + 3 L-Leucine + 2 L-Isoleucine  (cytoplasm)

8117. r_PAS_chr3_0295_subunit_degradation
   1079 H2O + 1079 ATP + PAS_chr3_0295_subunit => 1079 H+ + 1079 Phosphate + 35 L-Glutamine + 38 L-Glutamate + 1079 ADP + 14 L-Methionine + 107 L-Serine + 41 L-Alanine + 43 L-Aspartate + 63 Glycine + 40 L-Asparagine + 28 L-Arginine + 5 L-Tryptophan + 44 L-Phenylalanine + 54 L-Lysine + 21 L-Tyrosine + 41 L-Threonine + 5 L-Cysteine + 88 L-Leucine + 17 L-Histidine + 51 L-Valine + 31 L-Proline + 65 L-Isoleucine  (cytoplasm)

8118. r_PAS_chr3_0306_SP_degradation
   24 H2O + 24 ATP + PAS_chr3_0306_sp => 24 H+ + 24 Phosphate + 24 ADP + L-Methionine + 2 L-Alanine + L-Aspartate + Glycine + L-Arginine + 5 L-Phenylalanine + L-Lysine + L-Threonine + 4 L-Leucine + L-Valine + L-Isoleucine  (cytoplasm)

8119. r_PAS_chr3_0357_SP_degradation
   27 H2O + 27 ATP + PAS_chr3_0357_sp => 27 H+ + 27 Phosphate + L-Glutamine + 27 ADP + 2 L-Methionine + L-Serine + 3 L-Alanine + L-Aspartate + Glycine + L-Asparagine + L-Phenylalanine + L-Lysine + L-Tyrosine + L-Threonine + L-Cysteine + 5 L-Leucine + L-Isoleucine  (cytoplasm)

8120. r_PAS_chr3_0365_subunit_degradation
   841 H2O + 841 ATP + PAS_chr3_0365_subunit => 841 H+ + 841 Phosphate + 19 L-Glutamine + 55 L-Glutamate + 841 ADP + 10 L-Methionine + 50 L-Serine + 66 L-Alanine + 40 L-Aspartate + 45 Glycine + 33 L-Asparagine + 29 L-Arginine + L-Tryptophan + 21 L-Phenylalanine + 55 L-Lysine + 7 L-Tyrosine + 38 L-Threonine + L-Cysteine + 45 L-Leucine + 5 L-Histidine + 59 L-Valine + 24 L-Proline + 45 L-Isoleucine  (cytoplasm)

8121. r_PAS_chr3_0368_SP_degradation
   27 H2O + 27 ATP + PAS_chr3_0368_sp => 27 H+ + 27 Phosphate + 27 ADP + L-Methionine + 2 L-Serine + 2 L-Alanine + L-Aspartate + 2 L-Asparagine + 2 L-Lysine + L-Threonine + 4 L-Leucine + 3 L-Valine + 2 L-Proline + L-Isoleucine  (cytoplasm)

8122. r_PAS_chr3_0369_SP_degradation
   27 H2O + 27 ATP + PAS_chr3_0369_sp => 27 H+ + 27 Phosphate + 3 L-Glutamate + 27 ADP + L-Methionine + 4 L-Serine + L-Aspartate + 2 Glycine + L-Arginine + L-Phenylalanine + 2 L-Lysine + 2 L-Threonine + 2 L-Leucine + L-Valine + L-Isoleucine  (cytoplasm)

8123. r_PAS_chr3_0386_SP_degradation
   27 H2O + 27 ATP + PAS_chr3_0386_sp => 27 H+ + 27 Phosphate + L-Glutamate + 27 ADP + L-Methionine + L-Serine + 2 Glycine + 2 L-Asparagine + 2 L-Arginine + 2 L-Phenylalanine + L-Threonine + 4 L-Leucine + L-Valine + 4 L-Isoleucine  (cytoplasm)

8124. r_PAS_chr3_0402_subunit_degradation
   829 H2O + 829 ATP + PAS_chr3_0402_subunit => 829 H+ + 829 Phosphate + 39 L-Glutamine + 45 L-Glutamate + 829 ADP + 12 L-Methionine + 50 L-Serine + 38 L-Alanine + 42 L-Aspartate + 42 Glycine + 30 L-Asparagine + 30 L-Arginine + 3 L-Tryptophan + 15 L-Phenylalanine + 44 L-Lysine + 14 L-Tyrosine + 45 L-Threonine + 5 L-Cysteine + 62 L-Leucine + 6 L-Histidine + 46 L-Valine + 22 L-Proline + 49 L-Isoleucine  (cytoplasm)

8125. r_PAS_chr3_0408_subunit_degradation
   470 H2O + 470 ATP + PAS_chr3_0408_subunit => 470 H+ + 470 Phosphate + 11 L-Glutamine + 24 L-Glutamate + 470 ADP + 11 L-Methionine + 18 L-Serine + 23 L-Alanine + 21 L-Aspartate + 16 Glycine + 9 L-Asparagine + 24 L-Arginine + 3 L-Tryptophan + 19 L-Phenylalanine + 27 L-Lysine + 15 L-Tyrosine + 24 L-Threonine + 5 L-Cysteine + 41 L-Leucine + 16 L-Histidine + 18 L-Valine + 21 L-Proline + 17 L-Isoleucine  (cytoplasm)

8126. r_PAS_chr3_0409_SP_degradation
   27 H2O + 27 ATP + PAS_chr3_0409_sp => 27 H+ + 27 Phosphate + L-Glutamate + 27 ADP + L-Methionine + L-Serine + 4 L-Alanine + Glycine + L-Tryptophan + L-Lysine + L-Tyrosine + L-Threonine + L-Cysteine + L-Leucine + 2 L-Histidine + L-Valine + L-Proline + 3 L-Isoleucine  (cytoplasm)

8127. r_PAS_chr3_0424_subunit_degradation
   210 H2O + 210 ATP + PAS_chr3_0424_subunit => 210 H+ + 210 Phosphate + 3 L-Glutamine + 7 L-Glutamate + 210 ADP + 4 L-Methionine + 8 L-Serine + 10 L-Alanine + 7 L-Aspartate + 11 Glycine + 4 L-Asparagine + 7 L-Arginine + 3 L-Tryptophan + 10 L-Phenylalanine + 8 L-Lysine + 10 L-Tyrosine + 7 L-Threonine + 3 L-Cysteine + 19 L-Leucine + 5 L-Histidine + 12 L-Valine + 12 L-Proline + 13 L-Isoleucine  (cytoplasm)

8128. r_PAS_chr3_0425_SP_degradation
   27 H2O + 27 ATP + PAS_chr3_0425_sp => 27 H+ + 27 Phosphate + 2 L-Glutamine + 27 ADP + L-Methionine + L-Serine + L-Aspartate + Glycine + 2 L-Asparagine + 2 L-Phenylalanine + 2 L-Lysine + 2 L-Tyrosine + 2 L-Threonine + L-Leucine + 3 L-Proline + L-Isoleucine  (cytoplasm)

8129. r_PAS_chr3_0429_subunit_degradation
   396 H2O + 396 ATP + PAS_chr3_0429_subunit => 396 H+ + 396 Phosphate + 11 L-Glutamine + 11 L-Glutamate + 396 ADP + 10 L-Methionine + 28 L-Serine + 11 L-Alanine + 7 L-Aspartate + 22 Glycine + 22 L-Asparagine + 9 L-Arginine + 5 L-Tryptophan + 11 L-Phenylalanine + 20 L-Lysine + 14 L-Tyrosine + 23 L-Threonine + 3 L-Cysteine + 39 L-Leucine + 6 L-Histidine + 21 L-Valine + 13 L-Proline + 20 L-Isoleucine  (cytoplasm)

8130. r_PAS_chr3_0434_subunit_degradation
   910 H2O + 910 ATP + PAS_chr3_0434_subunit => 910 H+ + 910 Phosphate + 23 L-Glutamine + 38 L-Glutamate + 910 ADP + 8 L-Methionine + 72 L-Serine + 46 L-Alanine + 44 L-Aspartate + 42 Glycine + 44 L-Asparagine + 21 L-Arginine + 4 L-Tryptophan + 47 L-Phenylalanine + 45 L-Lysine + 30 L-Tyrosine + 40 L-Threonine + 10 L-Cysteine + 76 L-Leucine + 9 L-Histidine + 37 L-Valine + 24 L-Proline + 41 L-Isoleucine  (cytoplasm)

8131. r_PAS_chr3_0454_SP_degradation
   27 H2O + 27 ATP + PAS_chr3_0454_sp => 27 H+ + 27 Phosphate + L-Glutamine + 27 ADP + L-Methionine + 2 L-Alanine + 2 L-Aspartate + L-Asparagine + L-Arginine + 2 L-Tryptophan + 3 L-Lysine + 2 L-Tyrosine + L-Threonine + 3 L-Leucine + L-Histidine + L-Proline  (cytoplasm)

8132. r_PAS_chr3_0460_subunit_degradation
   301 H2O + 301 ATP + PAS_chr3_0460_subunit => 301 H+ + 301 Phosphate + 21 L-Glutamine + 16 L-Glutamate + 301 ADP + 2 L-Methionine + 23 L-Serine + 26 L-Alanine + 7 L-Aspartate + 9 Glycine + 9 L-Asparagine + 9 L-Arginine + 2 L-Tryptophan + 7 L-Phenylalanine + 17 L-Lysine + 4 L-Tyrosine + 11 L-Threonine + L-Cysteine + 24 L-Leucine + L-Histidine + 25 L-Valine + 5 L-Proline + 14 L-Isoleucine  (cytoplasm)

8133. r_PAS_chr3_0462_subunit_degradation
   1275 H2O + 1275 ATP + PAS_chr3_0462_subunit => 1275 H+ + 1275 Phosphate + 26 L-Glutamine + 81 L-Glutamate + 1275 ADP + 11 L-Methionine + 63 L-Serine + 67 L-Alanine + 66 L-Aspartate + 81 Glycine + 44 L-Asparagine + 39 L-Arginine + 9 L-Tryptophan + 46 L-Phenylalanine + 83 L-Lysine + 35 L-Tyrosine + 51 L-Threonine + 6 L-Cysteine + 76 L-Leucine + 20 L-Histidine + 76 L-Valine + 36 L-Proline + 66 L-Isoleucine  (cytoplasm)

8134. r_PAS_chr3_0467_SP_degradation
   27 H2O + 27 ATP + PAS_chr3_0467_sp => 27 H+ + 27 Phosphate + 2 L-Glutamine + 27 ADP + 3 L-Methionine + L-Serine + 2 L-Alanine + 2 L-Aspartate + L-Asparagine + 2 L-Arginine + L-Lysine + L-Threonine + 2 L-Valine + 2 L-Proline + 2 L-Isoleucine  (cytoplasm)

8135. r_PAS_chr3_0482_subunit_degradation
   663 H2O + 663 ATP + PAS_chr3_0482_subunit => 663 H+ + 663 Phosphate + 22 L-Glutamine + 30 L-Glutamate + 663 ADP + 8 L-Methionine + 31 L-Serine + 32 L-Alanine + 27 L-Aspartate + 32 Glycine + 21 L-Asparagine + 21 L-Arginine + 3 L-Tryptophan + 18 L-Phenylalanine + 36 L-Lysine + 23 L-Tyrosine + 31 L-Threonine + 11 L-Cysteine + 54 L-Leucine + 8 L-Histidine + 27 L-Valine + 33 L-Proline + 43 L-Isoleucine  (cytoplasm)

8136. r_PAS_chr3_0495_subunit_degradation
   1058 H2O + 1058 ATP + PAS_chr3_0495_subunit => 1058 H+ + 1058 Phosphate + 24 L-Glutamine + 36 L-Glutamate + 1058 ADP + 20 L-Methionine + 80 L-Serine + 62 L-Alanine + 37 L-Aspartate + 38 Glycine + 28 L-Asparagine + 22 L-Arginine + 13 L-Tryptophan + 41 L-Phenylalanine + 46 L-Lysine + 24 L-Tyrosine + 46 L-Threonine + 7 L-Cysteine + 101 L-Leucine + 11 L-Histidine + 59 L-Valine + 37 L-Proline + 83 L-Isoleucine  (cytoplasm)

8137. r_PAS_chr3_0507_SP_degradation
   27 H2O + 27 ATP + PAS_chr3_0507_sp => 27 H+ + 27 Phosphate + L-Glutamine + 27 ADP + L-Methionine + 8 L-Serine + L-Alanine + 2 Glycine + L-Asparagine + L-Tyrosine + 2 L-Threonine + L-Valine + 3 L-Isoleucine  (cytoplasm)

8138. r_PAS_chr3_0511_SP_degradation
   27 H2O + 27 ATP + PAS_chr3_0511_sp => 27 H+ + 27 Phosphate + L-Glutamate + 27 ADP + L-Methionine + 5 L-Serine + 2 L-Aspartate + L-Asparagine + 2 L-Arginine + L-Phenylalanine + 2 L-Lysine + 2 L-Threonine + L-Leucine + 3 L-Valine  (cytoplasm)

8139. r_PAS_chr3_0519_subunit_degradation
   718 H2O + 718 ATP + PAS_chr3_0519_subunit => 718 H+ + 718 Phosphate + 15 L-Glutamine + 10 L-Glutamate + 718 ADP + 9 L-Methionine + 61 L-Serine + 32 L-Alanine + 21 L-Aspartate + 39 Glycine + 23 L-Asparagine + 12 L-Arginine + 8 L-Tryptophan + 41 L-Phenylalanine + 25 L-Lysine + 16 L-Tyrosine + 30 L-Threonine + 3 L-Cysteine + 80 L-Leucine + 8 L-Histidine + 45 L-Valine + 19 L-Proline + 57 L-Isoleucine  (cytoplasm)

8140. r_PAS_chr3_0552_SP_degradation
   27 H2O + 27 ATP + PAS_chr3_0552_sp => 27 H+ + 27 Phosphate + 27 ADP + L-Methionine + 2 L-Alanine + Glycine + L-Arginine + L-Tyrosine + L-Threonine + 7 L-Leucine + 6 L-Valine + L-Isoleucine  (cytoplasm)

8141. r_PAS_chr3_0561_SP_degradation
   27 H2O + 27 ATP + PAS_chr3_0561_sp => 27 H+ + 27 Phosphate + 27 ADP + L-Methionine + 2 L-Serine + L-Alanine + 2 Glycine + L-Arginine + 2 L-Phenylalanine + 2 L-Lysine + 3 L-Tyrosine + L-Leucine + 2 L-Histidine + L-Valine + 2 L-Proline + L-Isoleucine  (cytoplasm)

8142. r_PAS_chr3_0568_subunit_degradation
   2265 H2O + 2265 ATP + PAS_chr3_0568_subunit => 2265 H+ + 2265 Phosphate + 82 L-Glutamine + 115 L-Glutamate + 2265 ADP + 56 L-Methionine + 160 L-Serine + 104 L-Alanine + 104 L-Aspartate + 111 Glycine + 64 L-Asparagine + 86 L-Arginine + 14 L-Tryptophan + 56 L-Phenylalanine + 91 L-Lysine + 68 L-Tyrosine + 102 L-Threonine + 20 L-Cysteine + 134 L-Leucine + 34 L-Histidine + 110 L-Valine + 133 L-Proline + 100 L-Isoleucine  (cytoplasm)

8143. r_PAS_chr3_0570_subunit_degradation
   400 H2O + 400 ATP + PAS_chr3_0570_subunit => 400 H+ + 400 Phosphate + 6 L-Glutamine + 11 L-Glutamate + 400 ADP + 14 L-Methionine + 30 L-Serine + 19 L-Alanine + 8 L-Aspartate + 14 Glycine + 10 L-Asparagine + 13 L-Arginine + L-Tryptophan + 12 L-Phenylalanine + 22 L-Lysine + 14 L-Tyrosine + 25 L-Threonine + 3 L-Cysteine + 30 L-Leucine + 7 L-Histidine + 23 L-Valine + 16 L-Proline + 31 L-Isoleucine  (cytoplasm)

8144. r_PAS_chr3_0574_subunit_degradation
   468 H2O + 468 ATP + PAS_chr3_0574_subunit => 468 H+ + 468 Phosphate + 11 L-Glutamine + 31 L-Glutamate + 468 ADP + 10 L-Methionine + 33 L-Serine + 15 L-Alanine + 24 L-Aspartate + 28 Glycine + 17 L-Asparagine + 20 L-Arginine + 9 L-Phenylalanine + 28 L-Lysine + 2 L-Tyrosine + 30 L-Threonine + 27 L-Leucine + 9 L-Histidine + 27 L-Valine + 25 L-Proline + 15 L-Isoleucine  (cytoplasm)

8145. r_PAS_chr3_0576_subunit_degradation
   709 H2O + 709 ATP + PAS_chr3_0576_subunit => 709 H+ + 709 Phosphate + 27 L-Glutamine + 35 L-Glutamate + 709 ADP + 6 L-Methionine + 38 L-Serine + 61 L-Alanine + 23 L-Aspartate + 47 Glycine + 17 L-Asparagine + 35 L-Arginine + 2 L-Tryptophan + 17 L-Phenylalanine + 31 L-Lysine + 15 L-Tyrosine + 24 L-Threonine + 3 L-Cysteine + 59 L-Leucine + 2 L-Histidine + 53 L-Valine + 24 L-Proline + 28 L-Isoleucine  (cytoplasm)

8146. r_PAS_chr3_0578_subunit_degradation
   414 H2O + 414 ATP + PAS_chr3_0578_subunit => 414 H+ + 414 Phosphate + 11 L-Glutamine + 25 L-Glutamate + 414 ADP + 8 L-Methionine + 26 L-Serine + 15 L-Alanine + 15 L-Aspartate + 22 Glycine + 10 L-Asparagine + 20 L-Arginine + 6 L-Tryptophan + 14 L-Phenylalanine + 20 L-Lysine + 9 L-Tyrosine + 18 L-Threonine + 2 L-Cysteine + 34 L-Leucine + 12 L-Histidine + 16 L-Valine + 16 L-Proline + 21 L-Isoleucine  (cytoplasm)

8147. r_PAS_chr3_0579_SP_degradation
   27 H2O + 27 ATP + PAS_chr3_0579_sp => 27 H+ + 27 Phosphate + 2 L-Glutamine + 27 ADP + L-Methionine + 2 L-Serine + 5 L-Alanine + Glycine + 3 L-Arginine + 3 L-Phenylalanine + L-Lysine + L-Leucine + L-Valine + L-Isoleucine  (cytoplasm)

8148. r_PAS_chr3_0585_subunit_degradation
   265 H2O + 265 ATP + PAS_chr3_0585_subunit => 265 H+ + 265 Phosphate + 9 L-Glutamine + 2 L-Glutamate + 265 ADP + 14 L-Methionine + 20 L-Serine + 13 L-Alanine + 11 L-Aspartate + 11 Glycine + 4 L-Asparagine + 15 L-Arginine + 4 L-Tryptophan + 7 L-Phenylalanine + 8 L-Lysine + 14 L-Tyrosine + 12 L-Threonine + 5 L-Cysteine + 10 L-Leucine + 6 L-Histidine + 17 L-Valine + 14 L-Proline + 9 L-Isoleucine  (cytoplasm)

8149. r_PAS_chr3_0597_SP_degradation
   27 H2O + 27 ATP + PAS_chr3_0597_sp => 27 H+ + 27 Phosphate + 2 L-Glutamine + L-Glutamate + 27 ADP + L-Methionine + 3 L-Alanine + L-Asparagine + L-Arginine + 2 L-Threonine + 2 L-Leucine + 2 L-Histidine + 2 L-Valine + 3 L-Proline + L-Isoleucine  (cytoplasm)

8150. r_PAS_chr3_0602_SP_degradation
   27 H2O + 27 ATP + PAS_chr3_0602_sp => 27 H+ + 27 Phosphate + L-Glutamate + 27 ADP + L-Methionine + 2 L-Serine + 2 L-Aspartate + Glycine + L-Tryptophan + 4 L-Phenylalanine + L-Lysine + L-Threonine + 2 L-Leucine + 2 L-Proline + 3 L-Isoleucine  (cytoplasm)

8151. r_PAS_chr3_0615_subunit_degradation
   197 H2O + 197 ATP + PAS_chr3_0615_subunit => 197 H+ + 197 Phosphate + 8 L-Glutamine + 10 L-Glutamate + 197 ADP + 3 L-Methionine + 13 L-Serine + 12 L-Alanine + 6 L-Aspartate + 7 Glycine + 6 L-Asparagine + 11 L-Arginine + 6 L-Tryptophan + 6 L-Phenylalanine + 13 L-Lysine + 6 L-Tyrosine + 10 L-Threonine + 12 L-Leucine + L-Histidine + 6 L-Valine + 7 L-Proline + 10 L-Isoleucine  (cytoplasm)

8152. r_PAS_chr3_0619_subunit_degradation
   274 H2O + 274 ATP + PAS_chr3_0619_subunit => 274 H+ + 274 Phosphate + 8 L-Glutamine + 19 L-Glutamate + 274 ADP + 4 L-Methionine + 10 L-Serine + 18 L-Alanine + 8 L-Aspartate + 10 Glycine + 4 L-Asparagine + 18 L-Arginine + 2 L-Tryptophan + 6 L-Phenylalanine + 12 L-Lysine + 15 L-Tyrosine + 15 L-Threonine + 10 L-Cysteine + 16 L-Leucine + L-Histidine + 6 L-Valine + 14 L-Proline + 16 L-Isoleucine  (cytoplasm)

8153. r_PAS_chr3_0620_SP_degradation
   27 H2O + 27 ATP + PAS_chr3_0620_sp => 27 H+ + 27 Phosphate + 3 L-Glutamine + 27 ADP + L-Methionine + Glycine + L-Arginine + L-Tryptophan + L-Phenylalanine + L-Lysine + 2 L-Threonine + 4 L-Leucine + 3 L-Valine + 3 L-Isoleucine  (cytoplasm)

8154. r_PAS_chr3_0623_subunit_degradation
   444 H2O + 444 ATP + PAS_chr3_0623_subunit => 444 H+ + 444 Phosphate + 18 L-Glutamine + 21 L-Glutamate + 444 ADP + 8 L-Methionine + 34 L-Serine + 31 L-Alanine + 17 L-Aspartate + 18 Glycine + 11 L-Asparagine + 14 L-Arginine + 2 L-Tryptophan + 18 L-Phenylalanine + 22 L-Lysine + 6 L-Tyrosine + 19 L-Threonine + 3 L-Cysteine + 30 L-Leucine + 8 L-Histidine + 23 L-Valine + 13 L-Proline + 27 L-Isoleucine  (cytoplasm)

8155. r_PAS_chr3_0631_subunit_degradation
   449 H2O + 449 ATP + PAS_chr3_0631_subunit => 449 H+ + 449 Phosphate + 15 L-Glutamine + 17 L-Glutamate + 449 ADP + 8 L-Methionine + 30 L-Serine + 12 L-Alanine + 16 L-Aspartate + 24 Glycine + 18 L-Asparagine + 19 L-Arginine + 4 L-Tryptophan + 20 L-Phenylalanine + 22 L-Lysine + 17 L-Tyrosine + 24 L-Threonine + 6 L-Cysteine + 36 L-Leucine + 9 L-Histidine + 19 L-Valine + 16 L-Proline + 15 L-Isoleucine  (cytoplasm)

8156. r_PAS_chr3_0647_subunit_degradation
   634 H2O + 634 ATP + PAS_chr3_0647_subunit => 634 H+ + 634 Phosphate + 23 L-Glutamine + 33 L-Glutamate + 634 ADP + 11 L-Methionine + 41 L-Serine + 46 L-Alanine + 18 L-Aspartate + 38 Glycine + 28 L-Asparagine + 19 L-Arginine + 2 L-Tryptophan + 21 L-Phenylalanine + 29 L-Lysine + 6 L-Tyrosine + 31 L-Threonine + 3 L-Cysteine + 46 L-Leucine + 10 L-Histidine + 35 L-Valine + 22 L-Proline + 27 L-Isoleucine  (cytoplasm)

8157. r_PAS_chr3_0649_SP_degradation
   27 H2O + 27 ATP + PAS_chr3_0649_sp => 27 H+ + 27 Phosphate + 2 L-Glutamate + 27 ADP + L-Methionine + 2 L-Serine + L-Alanine + L-Aspartate + Glycine + 2 L-Asparagine + 2 L-Arginine + 2 L-Phenylalanine + 2 L-Lysine + 2 L-Leucine + L-Histidine + L-Valine + L-Proline  (cytoplasm)

8158. r_PAS_chr3_0651_subunit_degradation
   536 H2O + 536 ATP + PAS_chr3_0651_subunit => 536 H+ + 536 Phosphate + 17 L-Glutamine + 29 L-Glutamate + 536 ADP + 5 L-Methionine + 40 L-Serine + 25 L-Alanine + 24 L-Aspartate + 19 Glycine + 16 L-Asparagine + 23 L-Arginine + 2 L-Tryptophan + 13 L-Phenylalanine + 37 L-Lysine + 14 L-Tyrosine + 18 L-Threonine + 2 L-Cysteine + 53 L-Leucine + 9 L-Histidine + 23 L-Valine + 20 L-Proline + 25 L-Isoleucine  (cytoplasm)

8159. r_PAS_chr3_0659_subunit_degradation
   1030 H2O + 1030 ATP + PAS_chr3_0659_subunit => 1030 H+ + 1030 Phosphate + 27 L-Glutamine + 52 L-Glutamate + 1030 ADP + 22 L-Methionine + 49 L-Serine + 67 L-Alanine + 38 L-Aspartate + 74 Glycine + 47 L-Asparagine + 30 L-Arginine + 9 L-Tryptophan + 32 L-Phenylalanine + 50 L-Lysine + 17 L-Tyrosine + 55 L-Threonine + 10 L-Cysteine + 69 L-Leucine + 13 L-Histidine + 41 L-Valine + 42 L-Proline + 50 L-Isoleucine  (cytoplasm)

8160. r_PAS_chr3_0674_SP_degradation
   27 H2O + 27 ATP + PAS_chr3_0674_sp => 27 H+ + 27 Phosphate + L-Glutamate + 27 ADP + L-Methionine + L-Serine + 2 Glycine + L-Asparagine + L-Arginine + 3 L-Phenylalanine + 3 L-Lysine + L-Cysteine + 4 L-Leucine + L-Histidine + L-Valine + L-Isoleucine  (cytoplasm)

8161. r_PAS_chr3_0703_subunit_degradation
   1315 H2O + 1315 ATP + PAS_chr3_0703_subunit => 1315 H+ + 1315 Phosphate + 35 L-Glutamine + 70 L-Glutamate + 1315 ADP + 25 L-Methionine + 74 L-Serine + 61 L-Alanine + 57 L-Aspartate + 47 Glycine + 52 L-Asparagine + 42 L-Arginine + 22 L-Tryptophan + 44 L-Phenylalanine + 86 L-Lysine + 35 L-Tyrosine + 62 L-Threonine + 14 L-Cysteine + 100 L-Leucine + 20 L-Histidine + 49 L-Valine + 49 L-Proline + 69 L-Isoleucine  (cytoplasm)

8162. r_PAS_chr3_0707_subunit_degradation
   404 H2O + 404 ATP + PAS_chr3_0707_subunit => 404 H+ + 404 Phosphate + 11 L-Glutamine + 32 L-Glutamate + 404 ADP + 3 L-Methionine + 30 L-Serine + 11 L-Alanine + 26 L-Aspartate + 18 Glycine + 17 L-Asparagine + 11 L-Arginine + 5 L-Tryptophan + 14 L-Phenylalanine + 20 L-Lysine + 11 L-Tyrosine + 18 L-Threonine + 3 L-Cysteine + 20 L-Leucine + 8 L-Histidine + 22 L-Valine + 16 L-Proline + 16 L-Isoleucine  (cytoplasm)

8163. r_PAS_chr3_0733_SP_degradation
   27 H2O + 27 ATP + PAS_chr3_0733_sp => 27 H+ + 27 Phosphate + L-Glutamine + 2 L-Glutamate + 27 ADP + L-Methionine + 2 L-Serine + 2 L-Alanine + 3 L-Aspartate + L-Asparagine + 3 L-Lysine + L-Threonine + L-Leucine + 2 L-Proline + 2 L-Isoleucine  (cytoplasm)

8164. r_PAS_chr3_0735_SP_degradation
   27 H2O + 27 ATP + PAS_chr3_0735_sp => 27 H+ + 27 Phosphate + 2 L-Glutamine + 27 ADP + L-Methionine + 2 L-Serine + 2 L-Alanine + L-Arginine + L-Phenylalanine + L-Tyrosine + 2 L-Threonine + 4 L-Leucine + 2 L-Valine + 2 L-Proline + L-Isoleucine  (cytoplasm)

8165. r_PAS_chr3_0741_SP_degradation
   20 H2O + 20 ATP + PAS_chr3_0741_sp => 20 H+ + 20 Phosphate + 20 ADP + L-Methionine + 2 L-Serine + 2 Glycine + 3 L-Phenylalanine + L-Lysine + 3 L-Leucine + L-Valine + 3 L-Isoleucine  (cytoplasm)

8166. r_PAS_chr3_0756_SP_degradation
   27 H2O + 27 ATP + PAS_chr3_0756_sp => 27 H+ + 27 Phosphate + L-Glutamine + 27 ADP + L-Methionine + L-Serine + 4 L-Alanine + 2 L-Aspartate + 2 Glycine + L-Arginine + L-Lysine + 2 L-Threonine + L-Leucine + L-Histidine + 4 L-Valine  (cytoplasm)

8167. r_PAS_chr3_0763_SP_degradation
   27 H2O + 27 ATP + PAS_chr3_0763_sp => 27 H+ + 27 Phosphate + 2 L-Glutamine + 3 L-Glutamate + 27 ADP + L-Methionine + 4 L-Alanine + 3 L-Aspartate + Glycine + L-Asparagine + L-Lysine + 3 L-Proline + 2 L-Isoleucine  (cytoplasm)

8168. r_PAS_chr3_0765_subunit_degradation
   819 H2O + 819 ATP + PAS_chr3_0765_subunit => 819 H+ + 819 Phosphate + 21 L-Glutamine + 33 L-Glutamate + 819 ADP + 8 L-Methionine + 54 L-Serine + 23 L-Alanine + 40 L-Aspartate + 25 Glycine + 34 L-Asparagine + 27 L-Arginine + 6 L-Tryptophan + 32 L-Phenylalanine + 46 L-Lysine + 21 L-Tyrosine + 37 L-Threonine + 13 L-Cysteine + 69 L-Leucine + 17 L-Histidine + 32 L-Valine + 37 L-Proline + 56 L-Isoleucine  (cytoplasm)

8169. r_PAS_chr3_0769_SP_degradation
   27 H2O + 27 ATP + PAS_chr3_0769_sp => 27 H+ + 27 Phosphate + L-Glutamate + 27 ADP + 2 L-Methionine + L-Serine + 2 L-Alanine + 2 L-Aspartate + Glycine + 2 L-Asparagine + L-Tyrosine + L-Threonine + 3 L-Leucine + L-Valine + 3 L-Proline + L-Isoleucine  (cytoplasm)

8170. r_PAS_chr3_0799_subunit_degradation
   1485 H2O + 1485 ATP + PAS_chr3_0799_subunit => 1485 H+ + 1485 Phosphate + 36 L-Glutamine + 96 L-Glutamate + 1485 ADP + 17 L-Methionine + 78 L-Serine + 106 L-Alanine + 57 L-Aspartate + 77 Glycine + 50 L-Asparagine + 50 L-Arginine + 10 L-Tryptophan + 46 L-Phenylalanine + 69 L-Lysine + 37 L-Tyrosine + 58 L-Threonine + 7 L-Cysteine + 106 L-Leucine + 20 L-Histidine + 95 L-Valine + 52 L-Proline + 77 L-Isoleucine  (cytoplasm)

8171. r_PAS_chr3_0808_subunit_degradation
   626 H2O + 626 ATP + PAS_chr3_0808_subunit => 626 H+ + 626 Phosphate + 14 L-Glutamine + 37 L-Glutamate + 626 ADP + 16 L-Methionine + 24 L-Serine + 37 L-Alanine + 32 L-Aspartate + 36 Glycine + 12 L-Asparagine + 34 L-Arginine + 6 L-Tryptophan + 24 L-Phenylalanine + 24 L-Lysine + 20 L-Tyrosine + 21 L-Threonine + 4 L-Cysteine + 46 L-Leucine + 17 L-Histidine + 32 L-Valine + 24 L-Proline + 23 L-Isoleucine  (cytoplasm)

8172. r_PAS_chr3_0819_subunit_degradation
   187 H2O + 187 ATP + PAS_chr3_0819_subunit => 187 H+ + 187 Phosphate + 11 L-Glutamine + 6 L-Glutamate + 187 ADP + 2 L-Methionine + 15 L-Serine + 13 L-Alanine + 2 L-Aspartate + 10 Glycine + 6 L-Asparagine + 5 L-Arginine + L-Tryptophan + 5 L-Phenylalanine + 13 L-Lysine + 7 L-Tyrosine + 9 L-Threonine + 11 L-Leucine + 2 L-Histidine + 13 L-Valine + 5 L-Proline + 9 L-Isoleucine  (cytoplasm)

8173. r_PAS_chr3_0821_SP_degradation
   27 H2O + 27 ATP + PAS_chr3_0821_sp => 27 H+ + 27 Phosphate + 27 ADP + L-Methionine + 4 L-Serine + Glycine + L-Tryptophan + 2 L-Phenylalanine + 2 L-Tyrosine + 3 L-Threonine + 4 L-Leucine + 2 L-Valine + L-Proline  (cytoplasm)

8174. r_PAS_chr3_0822_SP_degradation
   27 H2O + 27 ATP + PAS_chr3_0822_sp => 27 H+ + 27 Phosphate + 2 L-Glutamine + 27 ADP + L-Methionine + L-Serine + L-Alanine + L-Aspartate + L-Asparagine + L-Arginine + L-Tryptophan + 3 L-Lysine + 6 L-Leucine + L-Histidine + L-Proline + L-Isoleucine  (cytoplasm)

8175. r_PAS_chr3_0824_subunit_degradation
   187 H2O + 187 ATP + PAS_chr3_0824_subunit => 187 H+ + 187 Phosphate + 5 L-Glutamine + 18 L-Glutamate + 187 ADP + 2 L-Methionine + 9 L-Serine + 13 L-Alanine + 7 L-Aspartate + 4 Glycine + 5 L-Asparagine + 12 L-Arginine + 8 L-Phenylalanine + 8 L-Lysine + 8 L-Tyrosine + 6 L-Threonine + 2 L-Cysteine + 12 L-Leucine + 3 L-Histidine + 12 L-Valine + 5 L-Proline + 6 L-Isoleucine  (cytoplasm)

8176. r_PAS_chr3_0831_subunit_degradation
   416 H2O + 416 ATP + PAS_chr3_0831_subunit => 416 H+ + 416 Phosphate + 16 L-Glutamine + 15 L-Glutamate + 416 ADP + 6 L-Methionine + 21 L-Serine + 30 L-Alanine + 9 L-Aspartate + 38 Glycine + 14 L-Asparagine + 9 L-Arginine + 10 L-Phenylalanine + 20 L-Lysine + 5 L-Tyrosine + 19 L-Threonine + 4 L-Cysteine + 21 L-Leucine + 6 L-Histidine + 28 L-Valine + 18 L-Proline + 32 L-Isoleucine  (cytoplasm)

8177. r_PAS_chr3_0845_subunit_degradation
   520 H2O + 520 ATP + PAS_chr3_0845_subunit => 520 H+ + 520 Phosphate + 12 L-Glutamine + 25 L-Glutamate + 520 ADP + 9 L-Methionine + 28 L-Serine + 20 L-Alanine + 26 L-Aspartate + 23 Glycine + 17 L-Asparagine + 27 L-Arginine + 10 L-Tryptophan + 25 L-Phenylalanine + 30 L-Lysine + 12 L-Tyrosine + 10 L-Threonine + 6 L-Cysteine + 32 L-Leucine + 8 L-Histidine + 29 L-Valine + 31 L-Proline + 21 L-Isoleucine  (cytoplasm)

8178. r_PAS_chr3_0859_SP_degradation
   27 H2O + 27 ATP + PAS_chr3_0859_sp => 27 H+ + 27 Phosphate + 2 L-Glutamine + L-Glutamate + 27 ADP + L-Methionine + 2 L-Serine + 2 L-Alanine + 2 L-Aspartate + 2 L-Asparagine + 2 L-Arginine + L-Phenylalanine + L-Lysine + 3 L-Leucine + 2 L-Valine  (cytoplasm)

8179. r_PAS_chr3_0868_subunit_degradation
   458 H2O + 458 ATP + PAS_chr3_0868_subunit => 458 H+ + 458 Phosphate + 11 L-Glutamine + 21 L-Glutamate + 458 ADP + 8 L-Methionine + 28 L-Serine + 23 L-Alanine + 17 L-Aspartate + 36 Glycine + 20 L-Asparagine + 11 L-Arginine + 2 L-Tryptophan + 11 L-Phenylalanine + 24 L-Lysine + 14 L-Tyrosine + 22 L-Threonine + 2 L-Cysteine + 41 L-Leucine + 6 L-Histidine + 23 L-Valine + 11 L-Proline + 23 L-Isoleucine  (cytoplasm)

8180. r_PAS_chr3_0882_SP_degradation
   33 H2O + 33 ATP + PAS_chr3_0882_sp => 33 H+ + 33 Phosphate + L-Glutamate + 33 ADP + L-Methionine + 3 L-Serine + L-Asparagine + 2 L-Arginine + 2 L-Tryptophan + 2 L-Phenylalanine + 2 L-Tyrosine + 4 L-Leucine + L-Histidine + L-Valine + 2 L-Proline + 4 L-Isoleucine  (cytoplasm)

8181. r_PAS_chr3_0891_SP_degradation
   27 H2O + 27 ATP + PAS_chr3_0891_sp => 27 H+ + 27 Phosphate + L-Glutamine + 2 L-Glutamate + 27 ADP + L-Methionine + 4 L-Serine + L-Aspartate + Glycine + 2 L-Arginine + 2 L-Tyrosine + L-Cysteine + 2 L-Leucine + L-Valine + L-Proline + 2 L-Isoleucine  (cytoplasm)